Chloroalkane and chloroalkene degradation in Eggerthella sp. 51 9 & CAG:209 (metagenomic species pangenome msp_0800)
Subsystem of Gut microbiome atlas model msp_0800, a genome-scale metabolic model of Eggerthella sp. 51 9 & CAG:209 (metagenomic species pangenome msp_0800). It holds 4 reactions.
The model file names no subsystems; reactions are grouped by the subsystem or pathway that their identifiers have in BiGG, VMH, KEGG or MetaCyc, so a group may be only a fragment of its pathway.

reaction | equation | compartment | EC | gene rule | PMID
rxn03552 | H2O + 3-Chloroallyl aldehyde => 3 H+ + trans-3-Chloroacrylic acid | cytosol | 1.2.1.3 | - | -
rxn03598: Chloroacetaldehyde:NAD+ oxidoreductase | H2O + NAD + 2-Chloroethanal => NADH + 2 H+ + Chloroacetic acid | cytosol | 1.2.1.3 | - | -
rxn06890 | H2O + cis-3-Chloroallyl aldehyde => 3 H+ + cis-3-Chloroacrylic acid | cytosol | 1.2.1.3 | - | -
rxn06926 | H2O + ATP + H+ + Ethyne + Reducedferredoxin <=> ADP + Phosphate + Ethylene + Oxidizedferredoxin | cytosol | 1.18.6.1 | - | -